Transport, extracellular in an organism or community that the file does not name
Subsystem of Halomonas_RASTV1 (EnuhBlaise/Halomonas-elongata-Genome-Scale-Model), a genome-scale metabolic model of an organism or community that the file does not name. It holds 44 reactions and 50 genes.
The model file names no subsystems; reactions are grouped by the subsystem or pathway that their identifiers have in BiGG, VMH, KEGG or MetaCyc, so a group may be only a fragment of its pathway.

1. Acetoacetate transport via proton symport
   Acetoacetate [extracellular space] + H+ [extracellular space] <-> Acetoacetate [cytosol] + H+ [cytosol]
   Genes: fig_6666666_879901_peg_3309

2. Acetaldehyde reversible transport
   Acetaldehyde [extracellular space] <-> Acetaldehyde [cytosol]
   Genes: none (spontaneous)

3. N-acetyl-D-mannosamine transport via PTS
   Phosphoenolpyruvate [cytosol] + N-Acetyl-D-mannosamine [extracellular space] -> N-Acetyl-D-mannosamine 6-phosphate [cytosol] + Pyruvate [cytosol]
   Genes: fig_6666666_879901_peg_1610

4. L alanine reversible transport via proton symport
   L-Alanine [extracellular space] + H+ [extracellular space] <-> L-Alanine [cytosol] + H+ [cytosol]
   Genes: fig_6666666_879901_peg_2375 or fig_6666666_879901_peg_2874 or fig_6666666_879901_peg_2906

5. Alanine-Sodium symporter
   L-Alanine [extracellular space] + Sodium [extracellular space] -> L-Alanine [cytosol] + Sodium [cytosol]
   Genes: fig_6666666_879901_peg_2874

6. L arganine reversible transport via proton symport
   L-Arginine [extracellular space] + H+ [extracellular space] -> L-Arginine [cytosol] + H+ [cytosol]
   Genes: fig_6666666_879901_peg_1240

7. Aspartate transport via proton symport (2 H)
   L-Aspartate [extracellular space] + 2 H+ [extracellular space] -> L-Aspartate [cytosol] + 2 H+ [cytosol]
   Genes: fig_6666666_879901_peg_1130

8. Butyrate transport via proton symport, reversible
   Butyrate (n-C4:0) [extracellular space] + H+ [extracellular space] <-> Butyrate (n-C4:0) [cytosol] + H+ [cytosol]
   Genes: fig_6666666_879901_peg_3309

9. Lysine/Cadaverine antiporter
   1,5-Diaminopentane [cytosol] + H+ [extracellular space] + L-Lysine [extracellular space] -> H+ [cytosol] + L-Lysine [cytosol] + 1,5-Diaminopentane [extracellular space]
   Genes: fig_6666666_879901_peg_839

10. Choline transport via proton symport
   Choline [extracellular space] + H+ [extracellular space] <-> Choline [cytosol] + H+ [cytosol]
   Genes: fig_6666666_879901_peg_787

11. CO2 transporter via diffusion
   CO2 [extracellular space] <-> CO2 [cytosol]
   Genes: none (spontaneous)

12. Deoxyadenosine transport in via proton symport
   Deoxyadenosine [extracellular space] + H+ [extracellular space] -> Deoxyadenosine [cytosol] + H+ [cytosol]
   Genes: fig_6666666_879901_peg_2214

13. Deoxycytidine transport in via proton symport
   Deoxycytidine [extracellular space] + H+ [extracellular space] -> Deoxycytidine [cytosol] + H+ [cytosol]
   Genes: fig_6666666_879901_peg_2214

14. Deoxyribose transport via ABC system
   ATP [cytosol] + H2O [cytosol] + Deoxyribose [extracellular space] -> ADP [cytosol] + H+ [cytosol] + Phosphate [cytosol] + Deoxyribose [cytosol]
   Genes: fig_6666666_879901_peg_1807 and fig_6666666_879901_peg_1808 and fig_6666666_879901_peg_2949 and fig_6666666_879901_peg_3110

15. Deoxyuridine transport in via proton symport
   Deoxyuridine [extracellular space] + H+ [extracellular space] -> Deoxyuridine [cytosol] + H+ [cytosol]
   Genes: fig_6666666_879901_peg_2214

16. Ethanolamine transport via diffusion  extracellular
   Ethanolamine [extracellular space] <-> Ethanolamine [cytosol]

17. Fructose transport via PEP:Pyr PTS (f6p generating)
   Phosphoenolpyruvate [cytosol] + D-Fructose [extracellular space] -> D-Fructose 6-phosphate [cytosol] + Pyruvate [cytosol]
   Genes: fig_6666666_879901_peg_1610

18. L-fucose transport via proton symport
   L-Fucose [extracellular space] + H+ [extracellular space] <-> L-Fucose [cytosol] + H+ [cytosol]
   Genes: fig_6666666_879901_peg_3107

19. Fumarate transport via proton symport (2 H)
   Fumarate [extracellular space] + 2 H+ [extracellular space] -> Fumarate [cytosol] + 2 H+ [cytosol]
   Genes: fig_6666666_879901_peg_1130

20. D-glucose transport in via proton symport
   D-Glucose [extracellular space] + H+ [extracellular space] -> D-Glucose [cytosol] + H+ [cytosol]
   Genes: fig_6666666_879901_peg_2087

21. Glycine reversible transport via proton symport
   Glycine [extracellular space] + H+ [extracellular space] <-> Glycine [cytosol] + H+ [cytosol]
   Genes: fig_6666666_879901_peg_2375 or fig_6666666_879901_peg_2874

22. Guanine reversible transport via proton symport
   Guanine [extracellular space] + H+ [extracellular space] -> Guanine [cytosol] + H+ [cytosol]
   Genes: fig_6666666_879901_peg_356

23. H2O transport via diffusion
   H2O [extracellular space] <-> H2O [cytosol]
   Genes: fig_6666666_879901_peg_1365 (can also be spontaneous)

24. H2St
   Hydrogen sulfide [extracellular space] <-> Hydrogen sulfide [cytosol]
   Genes: none (spontaneous)

25. Hypoxanthine reversible transport via proton symport
   H+ [extracellular space] + Hypoxanthine [extracellular space] -> H+ [cytosol] + Hypoxanthine [cytosol]
   Genes: fig_6666666_879901_peg_356

26. Potassium reversible transport  via proton symport
   H+ [extracellular space] + Potassium [extracellular space] -> H+ [cytosol] + Potassium [cytosol]
   Genes: fig_6666666_879901_peg_1347 or fig_6666666_879901_peg_1436 or fig_6666666_879901_peg_571

27. Malate transport via proton symport (2 H)
   2 H+ [extracellular space] + L-Malate [extracellular space] -> 2 H+ [cytosol] + L-Malate [cytosol]
   Genes: fig_6666666_879901_peg_1130

28. Maltopentaose transport via ABC system
   ATP [cytosol] + H2O [cytosol] + Maltopentaose [extracellular space] -> ADP [cytosol] + H+ [cytosol] + Maltopentaose [cytosol] + Phosphate [cytosol]
   Genes: fig_6666666_879901_peg_2642 and fig_6666666_879901_peg_2643 and fig_6666666_879901_peg_2644 and fig_6666666_879901_peg_2645 and fig_6666666_879901_peg_2647

29. Maltotetraose transport via ABC system, EC 3.6.3
   ATP [cytosol] + H2O [cytosol] + Maltotetraose [extracellular space] -> ADP [cytosol] + H+ [cytosol] + Maltotetraose [cytosol] + Phosphate [cytosol]
   Genes: fig_6666666_879901_peg_2642 and fig_6666666_879901_peg_2643 and fig_6666666_879901_peg_2644 and fig_6666666_879901_peg_2645 and fig_6666666_879901_peg_2647

30. Sodium proton antiporter  HNA is 11
   Sodium [cytosol] + H+ [extracellular space] -> H+ [cytosol] + Sodium [extracellular space]
   Genes: fig_6666666_879901_peg_1783 or fig_6666666_879901_peg_1787 or fig_6666666_879901_peg_1789 or fig_6666666_879901_peg_1790 or fig_6666666_879901_peg_1791 or fig_6666666_879901_peg_1792 or fig_6666666_879901_peg_1794 or fig_6666666_879901_peg_2244 or fig_6666666_879901_peg_2566 or (fig_6666666_879901_peg_1782 and fig_6666666_879901_peg_1787) or (fig_6666666_879901_peg_1786 and fig_6666666_879901_peg_1787) or (fig_6666666_879901_peg_1787 and fig_6666666_879901_peg_1789) or (fig_6666666_879901_peg_1787 and fig_6666666_879901_peg_1792) or (fig_6666666_879901_peg_1782 and fig_6666666_879901_peg_1786 and fig_6666666_879901_peg_1787) or (fig_6666666_879901_peg_1782 and fig_6666666_879901_peg_1787 and fig_6666666_879901_peg_1789) or (fig_6666666_879901_peg_1782 and fig_6666666_879901_peg_1787 and fig_6666666_879901_peg_1792) or (fig_6666666_879901_peg_1786 and fig_6666666_879901_peg_1787 and fig_6666666_879901_peg_1789) or (fig_6666666_879901_peg_1786 and fig_6666666_879901_peg_1787 and fig_6666666_879901_peg_1792) or (fig_6666666_879901_peg_1787 and fig_6666666_879901_peg_1789 and fig_6666666_879901_peg_1792) or (fig_6666666_879901_peg_1782 and fig_6666666_879901_peg_1786 and fig_6666666_879901_peg_1787 and fig_6666666_879901_peg_1789) or (fig_6666666_879901_peg_1782 and fig_6666666_879901_peg_1786 and fig_6666666_879901_peg_1787 and fig_6666666_879901_peg_1792) or (fig_6666666_879901_peg_1782 and fig_6666666_879901_peg_1787 and fig_6666666_879901_peg_1789 and fig_6666666_879901_peg_1792) or (fig_6666666_879901_peg_1786 and fig_6666666_879901_peg_1787 and fig_6666666_879901_peg_1789 and fig_6666666_879901_peg_1792) or (fig_6666666_879901_peg_1782 and fig_6666666_879901_peg_1786 and fig_6666666_879901_peg_1787 and fig_6666666_879901_peg_1789 and fig_6666666_879901_peg_1792)

31. Sodium proton antiporter (H:NA is 1.5)
   2 Sodium [cytosol] + 3 H+ [extracellular space] -> 3 H+ [cytosol] + 2 Sodium [extracellular space]
   Genes: fig_6666666_879901_peg_2693 or fig_6666666_879901_peg_352

32. Ammonia reversible transport
   Ammonium [extracellular space] <-> Ammonium [cytosol]
   Genes: fig_6666666_879901_peg_3017 (can also be spontaneous)

33. O2 transport  diffusion
   O2 [extracellular space] <-> O2 [cytosol]
   Genes: none (spontaneous)

34. Phosphate reversible transport via symport
   H+ [extracellular space] + Phosphate [extracellular space] <-> H+ [cytosol] + Phosphate [cytosol]
   Genes: fig_6666666_879901_peg_1153

35. Pantothenate sodium symporter
   Sodium [extracellular space] + (R)-Pantothenate [extracellular space] <-> Sodium [cytosol] + (R)-Pantothenate [cytosol]
   Genes: fig_6666666_879901_peg_872

36. L proline reversible transport via proton symport
   H+ [extracellular space] + L-Proline [extracellular space] <-> H+ [cytosol] + L-Proline [cytosol]
   Genes: fig_6666666_879901_peg_1250 or fig_6666666_879901_peg_2564 or fig_6666666_879901_peg_920 or fig_6666666_879901_peg_976

37. Na+/Proline-L symporter
   Sodium [extracellular space] + L-Proline [extracellular space] -> Sodium [cytosol] + L-Proline [cytosol]
   Genes: fig_6666666_879901_peg_1250 or fig_6666666_879901_peg_2094 or fig_6666666_879901_peg_2564

38. L-serine via sodium symport
   Sodium [extracellular space] + L-Serine [extracellular space] -> Sodium [cytosol] + L-Serine [cytosol]
   Genes: fig_6666666_879901_peg_2086

39. SO4t4 2
   2 Sodium [extracellular space] + Sulfate [extracellular space] -> 2 Sodium [cytosol] + Sulfate [cytosol]
   Genes: fig_6666666_879901_peg_3744

40. Succinate transport via proton symport (2 H)
   2 H+ [extracellular space] + Succinate [extracellular space] -> 2 H+ [cytosol] + Succinate [cytosol]
   Genes: fig_6666666_879901_peg_1130

41. Succinate transport via proton symport
   H+ [extracellular space] + Succinate [extracellular space] <-> H+ [cytosol] + Succinate [cytosol]
   Genes: fig_6666666_879901_peg_1130

42. L-threonine  via sodium symport
   Sodium [extracellular space] + L-Threonine [extracellular space] -> Sodium [cytosol] + L-Threonine [cytosol]
   Genes: fig_6666666_879901_peg_2086

43. Uracil transport via facilated diffusion
   Uracil [extracellular space] <-> Uracil [cytosol]
   Genes: fig_6666666_879901_peg_1035

44. Uridine transport in via proton symport
   H+ [extracellular space] + Uridine [extracellular space] -> H+ [cytosol] + Uridine [cytosol]
   Genes: fig_6666666_879901_peg_2214

Genes: fig_6666666_879901_peg_3309, fig_6666666_879901_peg_1610, fig_6666666_879901_peg_2375, fig_6666666_879901_peg_2874, fig_6666666_879901_peg_2906, fig_6666666_879901_peg_1240, fig_6666666_879901_peg_1130, fig_6666666_879901_peg_839, fig_6666666_879901_peg_787, fig_6666666_879901_peg_2214, fig_6666666_879901_peg_1807, fig_6666666_879901_peg_1808, fig_6666666_879901_peg_2949, fig_6666666_879901_peg_3110, fig_6666666_879901_peg_3107, fig_6666666_879901_peg_2087, fig_6666666_879901_peg_356, fig_6666666_879901_peg_1365, fig_6666666_879901_peg_1347, fig_6666666_879901_peg_1436, fig_6666666_879901_peg_571, fig_6666666_879901_peg_2642, fig_6666666_879901_peg_2643, fig_6666666_879901_peg_2644, fig_6666666_879901_peg_2645, fig_6666666_879901_peg_2647, fig_6666666_879901_peg_1783, fig_6666666_879901_peg_1787, fig_6666666_879901_peg_1789, fig_6666666_879901_peg_1790, fig_6666666_879901_peg_1791, fig_6666666_879901_peg_1792, fig_6666666_879901_peg_1794, fig_6666666_879901_peg_2244, fig_6666666_879901_peg_2566, fig_6666666_879901_peg_1782, fig_6666666_879901_peg_1786, fig_6666666_879901_peg_2693, fig_6666666_879901_peg_352, fig_6666666_879901_peg_3017, fig_6666666_879901_peg_1153, fig_6666666_879901_peg_872, fig_6666666_879901_peg_1250, fig_6666666_879901_peg_2564, fig_6666666_879901_peg_920, fig_6666666_879901_peg_976, fig_6666666_879901_peg_2094, fig_6666666_879901_peg_2086, fig_6666666_879901_peg_3744, fig_6666666_879901_peg_1035